Transport, Outer Membrane in an organism or community that the file does not name
Subsystem of SRR9219862.asm1 (Gibbons-Lab/2021_microbiome_course_data), a genome-scale metabolic model of an organism or community that the file does not name. It holds 97 reactions and 27 genes.
The model file names no subsystems; reactions are grouped by the subsystem or pathway that their identifiers have in BiGG, VMH, KEGG or MetaCyc, so a group may be only a fragment of its pathway.

reaction | equation | compartment | EC | gene rule | PMID
1,4-alpha-D-glucan transport via diffusion (extracellular to periplasm) irreversible | 1,4-alpha-D-glucan [extracellular space] -> 1,4-alpha-D-glucan [periplasm] | several | 2.4.1.161 | k141_330_34 | -
2 5 diketo D gluconate transport via diffusion  extracellular to periplasm | 2,5-diketo-D-gluconate [extracellular space] <-> 2,5-diketo-D-gluconate [periplasm] | several | - | - | -
Ketogluconate transport via diffusion  extracellular to periplasm | 2-Dehydro-D-gluconate [extracellular space] <-> 2-Dehydro-D-gluconate [periplasm] | several | - | - | -
3-methylbutanoic acid transport via diffusion (extracellular to periplasm) | 3-Methylbutanoic acid [extracellular space] <-> 3-Methylbutanoic acid [periplasm] | several | - | - | -
3OXOADPt LPAREN ex RPAREN | 3-Oxoadipate [extracellular space] <-> 3-Oxoadipate [periplasm] | several | - | - | -
P-aminobenzoyl glutamate transport via diffusion (extracellular to periplasm) | 4-aminobenzoyl-glutamate [extracellular space] <-> 4-aminobenzoyl-glutamate [periplasm] | several | - | k141_1208_108 or k141_588_5 or k141_84_18 or k141_912_27 | -
4 Oxopentanoate transport via diffusion | 4 Oxopentanoate [extracellular space] <-> 4 Oxopentanoate [periplasm] | several | - | - | -
6 acetylthiohexanoic acid transport via diffusion  extracellular to periplasm | 6 acetylthiohexanoic acid [extracellular space] -> 6 acetylthiohexanoic acid [periplasm] | several | - | - | -
N-acetylneuraminate transport via diffusion (extracellular to periplasm) | N-Acetylneuraminate [extracellular space] <-> N-Acetylneuraminate [periplasm] | several | - | k141_586_4 or k141_588_5 or k141_84_18 | -
Adenosine transport via diffusion (extracellular to periplasm) | Adenosine [extracellular space] <-> Adenosine [periplasm] | several | - | k141_75_44 | -
Ai2 transport, outer membrane | (2R,4S)-2-methyl-2,3,3,4-tetrahydroxytetrahydrofuran [extracellular space] <-> (2R,4S)-2-methyl-2,3,3,4-tetrahydroxytetrahydrofuran [periplasm] | several | - | k141_1208_108 or k141_588_5 or k141_84_18 or k141_912_27 | -
L Alaninylhistidine transport via diffusion  extracellular to periplasm | L alaninylhistidine [extracellular space] <-> L alaninylhistidine [periplasm] | several | - | - | -
L Alaninylleucine transport via diffusion  extracellular to periplasm | L alaninylleucine [extracellular space] <-> L alaninylleucine [periplasm] | several | - | - | -
L Alaninylthreonine transport via diffusion  extracellular to periplasm | L alaninylthreonine [extracellular space] <-> L alaninylthreonine [periplasm] | several | - | - | -
L Alaninyltryptophan transport via diffusion  extracellular to periplasm | L alaninyltryptophan [extracellular space] <-> L alaninyltryptophan [periplasm] | several | - | - | -
Ampicilin transport  extracellular | Ampicillin [extracellular space] <-> Ampicillin [periplasm] | several | - | - | -
Arsenate transporter (extracellular to periplasm) | Arsenate [extracellular space] <-> Arsenate [periplasm] | several | - | - | -
Benzyl alcohol transport via diffusion (extraorganism to periplasm) | Benzyl alcohol [periplasm] <-> Benzyl alcohol [extracellular space] | several | - | - | -
Benzoate transport via diffusion (extracellular to periplasm) | Benzoate [extracellular space] <-> Benzoate [periplasm] | several | - | - | -
L Carnosine transport via diffusion  extracellular to periplasm | L-Carnosine [extracellular space] <-> L-Carnosine [periplasm] | several | - | - | -
Catechol transport via diffusion  extracellular to periplasm | Catechol [extracellular space] <-> Catechol [periplasm] | several | - | - | -
Cinnamic acid transport  diffusion  extra organism | Trans-Cinnamate [extracellular space] <-> Trans-Cinnamate [periplasm] | several | - | - | -
Chloramphenicol transport via TolC system | Chloramphenicol [periplasm] + H+ [periplasm] -> Chloramphenicol [extracellular space] + H+ [cytosol] | several | - | (k141_1080_199 and k141_75_95 and k141_901_70) or (k141_581_11 and k141_75_94 and k141_75_95) or (k141_75_94 and k141_75_95 and k141_901_70) or (k141_992_137 and k141_992_138 and k141_992_139) | -
Coprogen transport via ton system (extracellular) | Coprogen [extracellular space] + H+ [periplasm] -> Coprogen [periplasm] + H+ [cytosol] | several | - | (k141_1208_15 and k141_901_31 and k141_901_32) or (k141_1208_15 and k141_588_154 and k141_901_31 and k141_901_32) | -
Creatine transport via diffusion  extracellular to periplasm | Creatine cytosol [extracellular space] <-> Creatine cytosol [periplasm] | several | - | - | -
Cupper transport via ton system  extracellular | Copper [extracellular space] + H+ [periplasm] -> Copper [periplasm] + H+ [cytosol] | several | - | k141_901_31 and k141_901_32 | -
Deoxyadenosine transport via diffusion (extracellular to periplasm) | Deoxyadenosine [extracellular space] <-> Deoxyadenosine [periplasm] | several | - | k141_75_44 | -
Deoxycytidine transport via diffusion (extracellular to periplasm) | Deoxycytidine [extracellular space] <-> Deoxycytidine [periplasm] | several | - | k141_75_44 | -
Fatty acid (dodecanoate) transport via facilitated irreversible diffusion (extracellular to periplasm) | Dodecanoate (n-C12:0) [extracellular space] -> Dodecanoate (n-C12:0) [periplasm] | several | - | k141_1080_108 | -
D ornithine transport via diffusion  extracellular to periplasm | D-Ornithine [extracellular space] <-> D-Ornithine [periplasm] | several | - | - | -
Doxorubicin transport via TolC system | Doxorubicin [periplasm] + H+ [periplasm] -> Doxorubicin [extracellular space] + H+ [cytosol] | several | - | (k141_1080_199 and k141_75_95 and k141_901_70) or (k141_75_94 and k141_75_95 and k141_901_70) | -
Deoxyuridine transport via diffusion (extracellular to periplasm) | Deoxyuridine [extracellular space] <-> Deoxyuridine [periplasm] | several | - | k141_75_44 | -
D valine transport via diffusion  extracellular to periplasm | D Valine [extracellular space] <-> D Valine [periplasm] | several | - | - | -
FAD transport, outer membrane | Flavin adenine dinucleotide oxidized [periplasm] <-> Flavin adenine dinucleotide oxidized [extracellular space] | several | - | k141_1208_108 or k141_588_5 or k141_84_18 or k141_912_27 | -
Ferric-dicitrate transport via ton system (extracellular) | Fe(III)dicitrate [extracellular space] + H+ [periplasm] -> Fe(III)dicitrate [periplasm] + H+ [cytosol] | several | - | (k141_901_31 and k141_901_32 and k141_999_3) or (k141_1208_15 and k141_358_47 and k141_901_31 and k141_901_32) or (k141_1208_15 and k141_901_31 and k141_901_32 and k141_999_3) | -
Ferric 2,3-dihydroxybenzoylserine transport via ton system (extracellular) | Ferric 2,3-dihydroxybenzoylserine [extracellular space] + H+ [periplasm] -> Ferric 2,3-dihydroxybenzoylserine [periplasm] + H+ [cytosol] | several | - | (k141_1208_15 and k141_901_31 and k141_901_32) or (k141_1208_15 and k141_84_78 and k141_901_31 and k141_901_32) or (k141_1208_15 and k141_901_31 and k141_901_32 and k141_903_115) | -
Fe(III)hydroxamine transport via ton system (extracellular) | Fe(III)hydroxamate [extracellular space] + H+ [periplasm] -> Fe(III)hydroxamate [periplasm] + H+ [cytosol] | several | - | (k141_1208_15 and k141_901_31 and k141_901_32) or (k141_1208_15 and k141_783_41 and k141_901_31 and k141_901_32) | -
Fe-enterobactin transport via ton system (extracellular) | Fe-enterobactin [extracellular space] + H+ [periplasm] -> Fe-enterobactin [periplasm] + H+ [cytosol] | several | - | (k141_1208_15 and k141_901_31 and k141_901_32) or (k141_834_4 and k141_901_31 and k141_901_32) or (k141_1208_15 and k141_834_4 and k141_901_31 and k141_901_32) | -
Ferroxamine transport via ton system (extracellular) | Generic ferrioxamine-Fe-III [extracellular space] + H+ [periplasm] -> Generic ferrioxamine-Fe-III [periplasm] + H+ [cytosol] | several | - | (k141_1208_15 and k141_901_31 and k141_901_32) or (k141_783_41 and k141_901_31 and k141_901_32) or (k141_1208_15 and k141_783_41 and k141_901_31 and k141_901_32) | -
FMN transport, outer membrane | FMN C17H19N4O9P [periplasm] <-> FMN C17H19N4O9P [extracellular space] | several | - | k141_1208_108 or k141_588_5 or k141_84_18 or k141_912_27 | -
Fusidic acid transport via TolC system | Fusidic acid [periplasm] + H+ [periplasm] -> Fusidic acid [extracellular space] + H+ [cytosol] | several | - | (k141_1080_199 and k141_75_95 and k141_901_70) or (k141_75_94 and k141_75_95 and k141_901_70) | -
L Glycinylglutamine transport via diffusion  extracellular to periplasm | L glycinylglutamine [extracellular space] <-> L glycinylglutamine [periplasm] | several | - | - | -
L Histidinylglycine transport via diffusion  extracellular to periplasm | L glycinylglutamate [extracellular space] <-> L glycinylglutamate [periplasm] | several | - | - | -
L Glycinylglycine transport via diffusion  extracellular to periplasm | Glycylglycine [extracellular space] <-> Glycylglycine [periplasm] | several | - | - | -
L Glycinylmethionine transport via diffusion  extracellular to periplasm | L Glycinylmethionine [extracellular space] <-> L Glycinylmethionine [periplasm] | several | - | - | -
L GlyPhe transport via diffusion  extracellular to periplasm | Glycylphenylalanine [extracellular space] <-> Glycylphenylalanine [periplasm] | several | - | - | -
L Glycinylserine transport via diffusion  extracellular to periplasm | L glycinylserine [extracellular space] <-> L glycinylserine [periplasm] | several | - | - | -
Guanine transport via diffusion (extracellular to periplasm) | Guanine [extracellular space] <-> Guanine [periplasm] | several | - | k141_75_44 | -
S 3 Hydroxyacetylthio acid transport diffusion C40  extracellularperiplasm | 3 Hydroxy 4 acetylthiobutanoic acid [periplasm] <-> 3 Hydroxy 4 acetylthiobutanoic acid [extracellular space] | several | - | - | -
Bicarbonate transport via diffusion (extracellular to periplasm) | Bicarbonate [extracellular space] <-> Bicarbonate [periplasm] | several | - | - | -
Hexadecanoate transport via facilitated irreversible diffusion (extracellular to periplasm) | Hexadecanoate (n-C16:0) [extracellular space] -> Hexadecanoate (n-C16:0) [periplasm] | several | - | k141_1080_108 | -
Hexadecenoate transport via facilitated irreversible diffusion (extracellular to periplasm) | Hexadecenoate (n-C16:1) [extracellular space] -> Hexadecenoate (n-C16:1) [periplasm] | several | - | k141_1080_108 | -
L Histidinylglycine transport via diffusion  extracellular to periplasm | L histidinylglycine [extracellular space] <-> L histidinylglycine [periplasm] | several | - | - | -
L Histidinylhistidine transport via diffusion  extracellular to periplasm | L histidinylhistidine [extracellular space] <-> L histidinylhistidine [periplasm] | several | - | - | -
4-hydroxyphenylacetate transport via diffusion (extracellular to periplasm) | 4-Hydroxyphenylacetate [extracellular space] <-> 4-Hydroxyphenylacetate [periplasm] | several | - | k141_1208_108 or k141_588_5 or k141_84_18 or k141_912_27 | -
Heptanoate transport via diffusion  extracellular to periplasm | Heptanoate [extracellular space] -> Heptanoate [periplasm] | several | - | - | -
Indole 3 acetate transport  exterior | Indole 3 acetate [periplasm] <-> Indole 3 acetate [extracellular space] | several | - | - | -
Inosine transport via diffusion (extracellular to periplasm) | Inosine [extracellular space] <-> Inosine [periplasm] | several | - | k141_75_44 | -
Leucylleucine transport via diffusion  extracellular to periplasm | Leucylleucine [extracellular space] <-> Leucylleucine [periplasm] | several | - | - | -
Linoleic acid  n C182  transport periplasm | Linoleic acid (all cis C18:2) n-6 [extracellular space] -> Linoleic acid (all cis C18:2) n-6 [periplasm] | several | - | - | -
Maltohexaose transport via diffusion (extracellular to periplasm) irreversible | Maltohexaose [extracellular space] -> Maltohexaose [periplasm] | several | - | k141_330_34 | -
MaltopentaoseMaltotriose transport via diffusion (extracellular to periplasm) irreversible | Maltopentaose [extracellular space] -> Maltopentaose [periplasm] | several | - | k141_330_34 | -
Maltotriose transport via diffusion (extracellular to periplasm) irreversible | Maltotriose [extracellular space] -> Maltotriose [periplasm] | several | - | k141_330_34 | -
MaltotetraoseMaltotriose transport via diffusion (extracellular to periplasm) irreversible | Maltotetraose [extracellular space] -> Maltotetraose [periplasm] | several | - | k141_330_34 | -
MaltoseMaltotriose transport via diffusion (extracellular to periplasm) irreversible | Maltose [extracellular space] -> Maltose [periplasm] | several | - | k141_330_34 | -
1-O-methyl-Beta-D-glucuronate via diffusion (extracellular) | 1-O-methyl-Beta-D-glucuronate [extracellular space] <-> 1-O-methyl-Beta-D-glucuronate [periplasm] | several | - | k141_1208_108 or k141_588_5 or k141_84_18 or k141_912_27 | -
Myo-inositol phosphate transport via diffusion (extracellular to periplasm) | Myo-Inositol hexakisphosphate [extracellular space] -> Myo-Inositol hexakisphosphate [periplasm] | several | - | - | -
M xylene  outer membrane porin transport | M-Xylene [extracellular space] <-> M-Xylene [periplasm] | several | - | - | -
Nonanoate transport via diffusion  extracellular to periplasm | Nonanoate [extracellular space] -> Nonanoate [periplasm] | several | - | - | -
Octadecanoate transport via facilitated irreversible diffusion (extracellular to periplasm) | Octadecanoate (n-C18:0) [extracellular space] -> Octadecanoate (n-C18:0) [periplasm] | several | - | k141_1080_108 | -
Octadecenoate (n-C18:1) transport via facilitated irreversible diffusion (extracellular to periplasm) | Octadecenoate (n-C18:1) [extracellular space] -> Octadecenoate (n-C18:1) [periplasm] | several | - | k141_1080_108 | -
Phenylethanol transport difusion | Phenylethyl alcohol [extracellular space] <-> Phenylethyl alcohol [periplasm] | several | - | - | -
Pentasulfonate transport via diffusion  extracellular to periplasm | Pentanesulfonate [extracellular space] <-> Pentanesulfonate [periplasm] | several | - | - | -
1  Phenyldecanoic acid transport via diffusion  extracellular to periplasm | 10 Phenyldecanoic acid [extracellular space] -> 10 Phenyldecanoic acid [periplasm] | several | - | - | -
7 Phenylheptanoic acid transport via diffusion  extracellular to periplasm | 7 Phenylheptanoic acid [extracellular space] -> 7 Phenylheptanoic acid [periplasm] | several | - | - | -
6 Phenylhexanoic transport via diffusion  extracellular to periplasm | 6 Phenylhexanoic acid [extracellular space] -> 6 Phenylhexanoic acid [periplasm] | several | - | - | -
9 Phenylnonanoic acid transport via diffusion  extracellular to periplasm | 9 Phenylnonanoic acid [extracellular space] -> 9 Phenylnonanoic acid [periplasm] | several | - | - | -
8 Phenyloctanoic acid transport via diffusion  extracellular to periplasm | 8 Phenyloctanoic acid [extracellular space] -> 8 Phenyloctanoic acid [periplasm] | several | - | - | -
5 Phenylvaleric acid transport via diffusion  extracellular to periplasm | 5 phenylvaleric acid [extracellular space] -> 5 phenylvaleric acid [periplasm] | several | - | - | -
Pentanoate transport via diffusion (extracellular to periplasm) | Pentanoate [extracellular space] <-> Pentanoate [periplasm] | several | - | - | -
6E  Octadec 6 enoic acid transport via facilitated irreversible diffusion  extracellular to periplasm | Petroselaidic acid [extracellular space] -> Petroselaidic acid [periplasm] | several | - | - | -
P xylene  outer membrane porin transport | P-methyltoluene [extracellular space] <-> P-methyltoluene [periplasm] | several | - | - | -
R 3 Hydroxyphenyl acid transport diffusion C50  extracellularperiplasm | 3 Hydroxy 5 phenylpentanoic acic [periplasm] <-> 3 Hydroxy 5 phenylpentanoic acic [extracellular space] | several | - | - | -
R 3 Hydroxyphenyl acid transport diffusion C70  extracellularperiplasm | 3 Hydroxy 7 phenylheptanoic acid [periplasm] <-> 3 Hydroxy 7 phenylheptanoic acid [extracellular space] | several | - | - | -
Salmochelin S4 Fe III transport via ton system extracellular | H+ [periplasm] + Salmochelin-S4-Fe-III [extracellular space] -> H+ [cytosol] + Salmochelin-S4-Fe-III [periplasm] | several | - | (k141_1208_15 and k141_834_4 and k141_901_31 and k141_901_32) or (k141_1208_15 and k141_84_78 and k141_901_31 and k141_901_32) | -
Siroheme ton dependend transport system  extracellular to periplasm | H+ [periplasm] + Siroheme [extracellular space] -> H+ [cytosol] + Siroheme [periplasm] | several | - | k141_901_31 and k141_901_32 and k141_95_6 | -
Trinitrotoluene transport via diffusion  extracellular to periplasm  irreversible | 2 4 6 Trinitrotoluene [extracellular space] -> 2 4 6 Trinitrotoluene [periplasm] | several | - | - | -
Tetradecanoate transport via facilitated irreversible diffusion (extracellular to periplasm) | Tetradecanoate (n-C14:0) [extracellular space] -> Tetradecanoate (n-C14:0) [periplasm] | several | - | k141_1080_108 | -
Tetradecenoate transport via facilitated irreversible diffusion (extracellular to periplasm) | Tetradecenoate (n-C14:1) [extracellular space] -> Tetradecenoate (n-C14:1) [periplasm] | several | - | k141_1080_108 | -
Tetracycline transport via TolC system | H+ [periplasm] + Tetracycline [periplasm] -> H+ [cytosol] + Tetracycline [extracellular space] | several | - | (k141_1080_199 and k141_75_95 and k141_901_70) or (k141_581_11 and k141_75_94 and k141_75_95) or (k141_75_94 and k141_75_95 and k141_901_70) or (k141_992_137 and k141_992_138 and k141_992_139) | -
Uridine transport via diffusion (extracellular to periplasm) | Uridine [extracellular space] <-> Uridine [periplasm] | several | - | k141_75_44 | -
Vacenic acid  transport via  extracellular to periplasm | Vaccenic acid [extracellular space] -> Vaccenic acid [periplasm] | several | - | - | -
Vanillin transport via diffusion  extracellular to periplasm | Vanillin [extracellular space] <-> Vanillin [periplasm] | several | - | - | -
Novobiocin transport via diffusion (extracellular to periplasm) | Novobiocin [extracellular space] <-> Novobiocin [periplasm] | several | - | none (spontaneous) | -
Novobiocin transport via TolC system | H+ [periplasm] + Novobiocin [periplasm] -> H+ [cytosol] + Novobiocin [extracellular space] | several | - | (k141_1080_199 and k141_75_95 and k141_901_70) or (k141_75_94 and k141_75_95 and k141_901_70) | -
Protoheme transport irreversible out via diffusion (periplasm to extracellular) | Protoheme [periplasm] -> Protoheme [extracellular space] | several | - | - | -
Heme ton dependend transport system  extracellular to periplasm | H+ [periplasm] + Protoheme [extracellular space] -> H+ [cytosol] + Protoheme [periplasm] | several | - | k141_901_31 and k141_901_32 and k141_95_6 | -

Genes: k141_330_34, k141_1208_108, k141_588_5, k141_84_18, k141_912_27, k141_586_4, k141_75_44, k141_1080_199, k141_75_95, k141_901_70, k141_581_11, k141_75_94, k141_992_137, k141_992_138, k141_992_139, k141_1208_15, k141_901_31, k141_901_32, k141_588_154, k141_1080_108, k141_999_3, k141_358_47, k141_84_78, k141_903_115, k141_783_41, k141_834_4, k141_95_6